A KEGG organism pathway
Organism: Haloarcula marismortui ATCC 43049 (Prokaryotes > Archaea > Methanobacteriota > Haloarcula) (part 5 of 6)
Genes are placed on KEGG's reference pathway by orthology. The organism may not use every step.

## Further reactions
UDP-alpha-D-galactose <=> UDP-glucose. UDP-glucose <=> UDP-alpha-D-galactose (R00291, EC 5.1.3.2). Catalysed by UDP-glucose 4-epimerase: galE3 (pNG7014), galE (rrnAC0452), galE4 (rrnAC0855), galE2 (rrnAC2897), galE1 (rrnAC3259).
2,5-Dioxopentanoate <=> 2-Oxoglutarate. 2,5-Dioxopentanoate + NADP+ + H2O <=> 2-Oxoglutarate + NADPH + H+ (R00264, EC 1.2.1.26, 1.2.1.3). Catalysed by aldehyde dehydrogenase (NAD+): aldA, aldY2, aldY4, aldY1, aldY7, aldY6, aldY5; 2,5-dioxopentanoate dehydrogenase: aldY3 (rrnAC3036).
L-Proline <=> (S)-1-Pyrroline-5-carboxylate. L-Proline + Quinone <=> (S)-1-Pyrroline-5-carboxylate + Hydroquinone (R01253, EC 1.5.5.2). Catalysed by proline dehydrogenase: yusM (rrnAC2471).
GMP <=> Guanosine. GMP + H2O <=> Guanosine + Orthophosphate (R01227, EC 3.1.3.5). Catalysed by 5'/3'-nucleotidase: surE.
alpha-D-Glucose 6-phosphate <=> D-Glucose 1-phosphate. D-Glucose 1-phosphate <=> alpha-D-Glucose 6-phosphate (R00959, EC 5.4.2.2). Catalysed by phosphomannomutase / phosphoglucomutase: manB3.
Pectin <=> Pectate. Pectin + n H2O <=> n Methanol + Pectate (R02362, EC 3.1.1.11). Catalysed by pectinesterase: pecE (rrnAC0616).
Dihydrolipoylprotein <=> Enzyme N6-(dihydrolipoyl)lysine. Dihydrolipoylprotein + Lipoyl-carrier protein E2 <=> Glycine cleavage system H + Enzyme N6-(dihydrolipoyl)lysine (R12432, EC 2.3.1.204). Catalysed by lipoyl-[GcvH]:protein N-lipoyltransferase: rrnAC2235.
L-Arogenate <=> L-Phenylalanine. L-Arogenate <=> L-Phenylalanine + H2O + CO2 (R00691, EC 4.2.1.51). Catalysed by prephenate dehydratase: pheA.
UDP-glucose <=> UDP-6-sulfoquinovose. UDP-glucose + Sulfite <=> UDP-6-sulfoquinovose + H2O (R05775, EC 3.13.1.1). Catalysed by UDP-sulfoquinovose synthase: sqdB (rrnAC3246).
Nitrate <=> Nitrite. Nitrate + Hydroquinone <=> Nitrite + Quinone + H2O (R09497, EC 1.7.5.1). Catalysed by nitrate reductase / nitrite oxidoreductase, alpha subunit: narG; nitrate reductase / nitrite oxidoreductase, beta subunit: narH.
Starch <=> D-Glucose 1-phosphate. Starch + Orthophosphate <=> Amylose + D-Glucose 1-phosphate (R02111, EC 2.4.1.1). Catalysed by 4-alpha-glucanotransferase: malQ (rrnAC1957).
D-Glucose 1-phosphate <=> D-Glucose 6-phosphate (R08639, EC 5.4.2.2). Catalysed by phosphomannomutase / phosphoglucomutase: manB3.
GDP-4-dehydro-6-deoxy-D-mannose <=> GDP-L-fucose. GDP-L-fucose + NADP+ <=> GDP-4-dehydro-6-deoxy-D-mannose + NADPH + H+ (R05692, EC 1.1.1.271). Catalysed by GDP-L-fucose synthase: rffG, galE8 (rrnAC1573).
Hexadecanoic acid <=> Palmitoyl-CoA. ATP + Hexadecanoic acid + CoA <=> AMP + Palmitoyl-CoA + Diphosphate (R01280, EC 6.2.1.3). Catalysed by long-chain-fatty-acid---CoA ligase: fadD3 (rrnAC1074).
Ubiquinone + NADH + H+ => Ubiquinol + NAD+. Ubiquinone + NADH + H+ + 4 H+ <=> Ubiquinol + NAD+ + 4 H+ (R11945, EC 7.1.1.2). Catalysed by NADH-quinone oxidoreductase subunit A: nolB (rrnAC1447); NADH-quinone oxidoreductase subunit B: ndhG1 (pNG7189), nuoB (rrnAC1448); NADH-quinone oxidoreductase subunit F: nuoF (pNG7319); NADH-quinone oxidoreductase subunit H: ndhG4 (rrnAC1450); NADH-quinone oxidoreductase subunit I: nolD (rrnAC1451); NADH-quinone oxidoreductase subunit J: ndhG6 (rrnAC1452), rrnAC1453; NADH-quinone oxidoreductase subunit K: nolC (rrnAC1454); NADH-quinone oxidoreductase subunit L: nuoL2 (rrnAC1455), nuoL1 (rrnAC3530); NADH-quinone oxidoreductase subunit M: ndhD (rrnAC1456); NADH-quinone oxidoreductase subunit N: ndhG3 (rrnAC1458); NADH-quinone oxidoreductase subunit C/D: ndHG5 (rrnAC1449), nuoC (rrnAC2023).
D-Ribose 5-phosphate <=> 5-Phospho-alpha-D-ribose 1-diphosphate. ATP + D-Ribose 5-phosphate <=> AMP + 5-Phospho-alpha-D-ribose 1-diphosphate (R01049, EC 2.7.6.1). Catalysed by ribose-phosphate pyrophosphokinase: prsA (rrnAC2630).
(Glc)3 (GlcNAc)2 (Man)9 (PP-Dol)1 + Protein asparagine <=> Dolichyl diphosphate + (Glc)3 (GlcNAc)2 (Man)9 (Asn)1. Protein asparagine + G00008 <=> Dolichyl diphosphate + G00009 (R05976, EC 2.4.99.18). Catalysed by dolichyl-diphosphooligosaccharide---protein glycosyltransferase: rrnAC3242.
D-Ribose 5-phosphate + D-Glyceraldehyde 3-phosphate + L-Glutamine <=> Pyridoxal phosphate. D-Ribose 5-phosphate + D-Glyceraldehyde 3-phosphate + L-Glutamine <=> Pyridoxal phosphate + L-Glutamate + 3 H2O + Orthophosphate (R10089, EC 4.3.3.6). Catalysed by pyridoxal 5'-phosphate synthase pdxS subunit: rrnAC1732; pyridoxal 5'-phosphate synthase pdxT subunit: hisH1 (rrnAC2369).
2-Oxoadipate <=> Glutaryl-CoA. 2-Oxoadipate + CoA + NAD+ <=> Glutaryl-CoA + CO2 + NADH + H+ (R01933, EC 1.2.1.-). Catalysed by dihydrolipoyl dehydrogenase: lpdA2, lpdA3.
3-Oxostearoyl-[acp] <=> (3R)-3-Hydroxyoctadecanoyl-[acyl-carrier protein]. 3-Oxostearoyl-[acp] + NADPH + H+ <=> (3R)-3-Hydroxyoctadecanoyl-[acyl-carrier protein] + NADP+ (R07763, EC 1.1.1.100). Catalysed by 3-oxoacyl-[acyl-carrier protein] reductase: ywfD2, fabG5, fabG1.
Octanoic acid <=> [Lipoyl-carrier protein E2]-N6-octanoyl-L-lysine. ATP + Octanoic acid + Lipoyl-carrier protein E2 <=> [Lipoyl-carrier protein E2]-N6-octanoyl-L-lysine + AMP + Diphosphate (R12429, EC 6.3.1.20). Catalysed by lipoate---protein ligase: lpl (rrnAC2019).
Retinol <=> Retinal. Retinol + NAD+ <=> Retinal + NADH + H+ (R02124, EC 1.1.1.1). Catalysed by alcohol dehydrogenase: adh7 (pNG7103), adhC (pNG7314), adh3 (rrnAC0191), adh5 (rrnAC1975), adh14 (rrnAC2172); alcohol dehydrogenase, propanol-preferring: adh4 (rrnAC1402).
Acetoacetyl-CoA <=> (S)-3-Hydroxybutanoyl-CoA. (S)-3-Hydroxybutanoyl-CoA + NADP+ <=> Acetoacetyl-CoA + NADPH + H+ (R01976, EC 1.1.1.157). Catalysed by 3-hydroxybutyryl-CoA dehydrogenase: hbd-1, paaH, hbd3.
(R)-3-Hydroxybutanoyl-CoA <=> Poly-beta-hydroxybutyrate. n (R)-3-Hydroxybutanoyl-CoA <=> Poly-beta-hydroxybutyrate + n CoA (R04254, EC 2.3.1.304). Catalysed by poly[(R)-3-hydroxyalkanoate] polymerase subunit PhaC: phaC (rrnAC2886); poly[(R)-3-hydroxyalkanoate] polymerase subunit PhaE: rrnAC2885.
3-Oxopropanoate <=> beta-Alanine. beta-Alanine + 2-Oxoglutarate <=> 3-Oxopropanoate + L-Glutamate (R00908, EC 2.6.1.19). Catalysed by 4-aminobutyrate aminotransferase: gabT.
Propanoyl-CoA <=> 2-Methylacetoacetyl-CoA. Propanoyl-CoA + Acetyl-CoA <=> CoA + 2-Methylacetoacetyl-CoA (R00927, EC 2.3.1.16). Catalysed by acetyl-CoA acyltransferase: acaB4, aca2, aca1.
L-Glutamate <=> L-Glutamine. L-Glutamine + H2O <=> L-Glutamate + Ammonia (R00256, EC 3.5.1.2, 6.3.5.5). Catalysed by carbamoyl-phosphate synthase large subunit: carB; carbamoyl-phosphate synthase small subunit: carA; phosphoribosylformylglycinamidine synthase subunit PurQ / glutaminase: purQ.
2-Oxoglutarate <=> L-Glutamate. L-Glutamate + NAD+ + H2O <=> 2-Oxoglutarate + Ammonia + NADH + H+ (R00243, EC 1.4.1.3). Catalysed by glutamate dehydrogenase (NAD(P)+): gudB, gdhA1, gdhA2.
(4R)-4-Hydroxy-2-oxoglutarate <=> L-erythro-4-Hydroxyglutamate. L-erythro-4-Hydroxyglutamate + 2-Oxoglutarate <=> (4R)-4-Hydroxy-2-oxoglutarate + L-Glutamate (R05052, EC 2.6.1.1). Catalysed by aspartate aminotransferase: aspC3, aspB2, aspC1.
L-Serine + Glyoxylate <=> Glycine + Hydroxypyruvate. L-Serine + Pyruvate <=> Hydroxypyruvate + L-Alanine (R00585, EC 2.6.1.51). Catalysed by alanine-glyoxylate transaminase / serine-glyoxylate transaminase / serine-pyruvate transaminase: spaT.
alpha-Aminopropiononitrile <=> Alanine. alpha-Aminopropiononitrile + 2 H2O <=> Alanine + Ammonia (R03542, EC 3.5.5.1). Catalysed by nitrilase: nitB (pNG7354).
gamma-Amino-gamma-cyanobutanoate <=> Glutamate. gamma-Amino-gamma-cyanobutanoate + 2 H2O <=> Glutamate + Ammonia (R01887, EC 3.5.5.1). Catalysed by nitrilase: nitB.
Acetate <=> Acetyl-CoA. ATP + Acetate + CoA <=> ADP + Acetyl-CoA + Orthophosphate (R00229, EC 6.2.1.13). Catalysed by acetate---CoA ligase (ADP-forming): scs (rrnAC0888).
Acetate <=> Acetyl adenylate. ATP + Acetate <=> Diphosphate + Acetyl adenylate (R00316, EC 6.2.1.1). Catalysed by acetyl-CoA synthetase: acs1, acs, acs5, acs3, acs2, acs4.
Acetyl adenylate <=> Acetyl-CoA. Acetyl adenylate + CoA <=> AMP + Acetyl-CoA (R00236, EC 6.2.1.1). Catalysed by acetyl-CoA synthetase: acs1, acs, acs5, acs3, acs2, acs4.
Acetaldehyde <=> Acetate. Acetaldehyde + NAD+ + H2O <=> Acetate + NADH + H+ (R00710, EC 1.2.1.3). Catalysed by aldehyde dehydrogenase (NAD+): aldA, aldY2, aldY4, aldY1, aldY7, aldY6, aldY5.
alpha-D-Ribose 1-methylphosphonate 5-triphosphate <=> alpha-D-Ribose 1-methylphosphonate 5-phosphate. alpha-D-Ribose 1-methylphosphonate 5-triphosphate + H2O <=> alpha-D-Ribose 1-methylphosphonate 5-phosphate + Diphosphate (R10186, EC 3.6.1.63). Catalysed by alpha-D-ribose 1-methylphosphonate 5-triphosphate diphosphatase: phnM (pNG7192).
alpha-D-Ribose 1,2-cyclic phosphate 5-phosphate <=> D-Ribose 1,5-bisphosphate. alpha-D-Ribose 1,2-cyclic phosphate 5-phosphate + H2O <=> D-Ribose 1,5-bisphosphate (R10205, EC 3.1.4.55). Catalysed by phosphoribosyl 1,2-cyclic phosphate phosphodiesterase: phnP (rrnAC2820).
Acetyl phosphate <=> Acetate. Acetyl phosphate + H2O <=> Acetate + Orthophosphate (R00317, EC 3.6.1.7). Catalysed by acylphosphatase: acyP (rrnAC1167).
Pyruvate <=> L-Cysteine. L-Cysteine + H2O <=> Hydrogen sulfide + Pyruvate + Ammonia (R00782, EC 4.4.1.1). Catalysed by cystathionine gamma-lyase: metB.
L-Cystine <=> Thiocysteine. L-Cystine + H2O <=> Pyruvate + Ammonia + Thiocysteine (R02408, EC 4.4.1.1). Catalysed by cystathionine gamma-lyase: metB.
L-Cysteate <=> 3-Sulfopyruvate. L-Cysteate + 2-Oxoglutarate <=> 3-Sulfopyruvate + L-Glutamate (R02433, EC 2.6.1.1). Catalysed by aspartate aminotransferase: aspC3, aspB2, aspC1.
Pyruvate <=> Mercaptopyruvate. Mercaptopyruvate + Thioredoxin <=> Hydrogen sulfide + Pyruvate + Thioredoxin disulfide (R03105, EC 2.8.1.2). Catalysed by thiosulfate/3-mercaptopyruvate sulfurtransferase: sseA1 (rrnAC2128), sseA2 (rrnAC2129).
3-Sulfinylpyruvate <=> 3-Sulfino-L-alanine. 3-Sulfino-L-alanine + 2-Oxoglutarate <=> 3-Sulfinylpyruvate + L-Glutamate (R02619, EC 2.6.1.1). Catalysed by aspartate aminotransferase: aspC3, aspB2, aspC1.
Mercaptopyruvate <=> L-Cysteine. L-Cysteine + 2-Oxoglutarate <=> Mercaptopyruvate + Glutamate (R00896, EC 2.6.1.1). Catalysed by aspartate aminotransferase: aspC3, aspB2, aspC1.
Phosphoenolpyruvate <=> Pyruvate. Nucleoside triphosphate + Pyruvate <=> NDP + Phosphoenolpyruvate (R02320, EC 2.7.1.40). Catalysed by pyruvate kinase: pykA.
Phosphoenolpyruvate <=> Enolpyruvoyl-2-diphospho-5'-guanosine. Phosphoenolpyruvate + GTP <=> Enolpyruvoyl-2-diphospho-5'-guanosine + Diphosphate (R12646, EC 2.7.7.105). Catalysed by 2-phospho-L-lactate/phosphoenolpyruvate guanylyltransferase: rrnAC3282.
Enolpyruvoyl-2-diphospho-5'-guanosine <=> Dehydro coenzyme F420-0. Enolpyruvoyl-2-diphospho-5'-guanosine + 7,8-Didemethyl-8-hydroxy-5-deazariboflavin <=> GMP + Dehydro coenzyme F420-0 (R12648, EC 2.7.8.28). Catalysed by LPPG:FO 2-phospho-L-lactate transferase: rrnAC0051.
Oxaloacetate <=> L-Aspartate. L-Aspartate + H2O + Oxygen <=> Oxaloacetate + Ammonia + Hydrogen peroxide (R00357, EC 1.4.3.16). Catalysed by L-aspartate oxidase: nadB.
L-Threonine O-3-phosphate <=> D-1-Aminopropan-2-ol O-phosphate. L-Threonine O-3-phosphate <=> D-1-Aminopropan-2-ol O-phosphate + CO2 (R06530, EC 4.1.1.81). Catalysed by threonine-phosphate decarboxylase: hisC1 (rrnAC1934).
2-Oxoglutarate <=> Succinyl-CoA. 2-Oxoglutarate + CoA + NAD+ <=> Succinyl-CoA + CO2 + NADH + H+ (R08549, EC 1.2.1.105). Catalysed by dihydrolipoyl dehydrogenase: lpdA2, lpdA3.
D-Glutamate <=> D-Glutamine. D-Glutamine + H2O <=> D-Glutamate + Ammonia (R01579, EC 3.5.1.2). Catalysed by phosphoribosylformylglycinamidine synthase subunit PurQ / glutaminase: purQ.
trans,trans-Farnesyl diphosphate <=> Squalene. 2 trans,trans-Farnesyl diphosphate + NADPH + H+ <=> Squalene + 2 Diphosphate + NADP+ (R06223, EC 2.5.1.21). Catalysed by farnesyl-diphosphate farnesyltransferase: fdfT.
5'-Methylthioadenosine <=> 5'-S-Methyl-5'-thioinosine. 5'-Methylthioadenosine + H2O <=> 5'-S-Methyl-5'-thioinosine + Ammonia (R09660, EC 3.5.4.31). Catalysed by 5-methylthioadenosine/S-adenosylhomocysteine deaminase: pNG7229, trzA3 (rrnAC2837).
2-Methylpropanoyl-CoA <=> 2-Methylprop-2-enoyl-CoA. 2-Methylpropanoyl-CoA + Acceptor <=> 2-Methylprop-2-enoyl-CoA + Reduced acceptor (R02661, EC 1.3.8.7). Catalysed by acyl-CoA dehydrogenase: acdI, acdH.
(S)-Methylmalonate semialdehyde <=> Methylmalonate. (S)-Methylmalonate semialdehyde + NAD+ + H2O <=> Methylmalonate + NADH + H+ (R03869, EC 1.2.1.3). Catalysed by aldehyde dehydrogenase (NAD+): aldA, aldY2, aldY4, aldY1, aldY7, aldY6, aldY5.
2-Phenylacetamide <=> Phenylacetic acid. 2-Phenylacetamide + H2O <=> Phenylacetic acid + Ammonia (R02540, EC 3.5.1.4). Catalysed by amidase: rrnB0006, gatA2 (rrnB0113).
L-Phenylalanine <=> 2-Phenylacetamide. L-Phenylalanine + Oxygen <=> 2-Phenylacetamide + CO2 (R00698, EC 1.11.1.21). Catalysed by catalase-peroxidase: katG2 (rrnAC1171), katG1 (rrnAC2018).
Mandelonitrile <=> Prunasin. Prunasin + H2O <=> Mandelonitrile + D-Glucose (R02558, EC 3.2.1.21). Catalysed by beta-glucosidase: bglX-1 (rrnAC0173), bglX-2 (rrnAC1113).
Prunasin <=> Amygdalin. Prunasin + D-Glucose <=> Amygdalin + H2O (R02985, EC 3.2.1.21). Catalysed by beta-glucosidase: bglX-1, bglX-2.
Quercetin <=> Isoquercitrin. Isoquercitrin + H2O <=> Quercetin + beta-D-Glucose (R13065, EC 3.2.1.21). Catalysed by beta-glucosidase: bglX-1, bglX-2.
4-Coumaryl alcohol <=> p-Hydroxyphenyl lignin (R04007, EC 1.11.1.21). Catalysed by catalase-peroxidase: katG2, katG1.
Coniferyl alcohol <=> Guaiacyl lignin (R02596, EC 1.11.1.21). Catalysed by catalase-peroxidase: katG2, katG1.
Sinapyl alcohol <=> Syringyl lignin (R03919, EC 1.11.1.21). Catalysed by catalase-peroxidase: katG2, katG1.
Itaconate <=> Itaconyl-CoA. ATP + Itaconate + CoA <=> ADP + Orthophosphate + Itaconyl-CoA (R02404, EC 6.2.1.5). Catalysed by succinyl-CoA synthetase alpha subunit: sucD; succinyl-CoA synthetase beta subunit: sucC.
Glycerone phosphate <=> Methylglyoxal. Glycerone phosphate <=> Methylglyoxal + Orthophosphate (R01016, EC 4.2.3.3). Catalysed by methylglyoxal synthase: mgsA (rrnAC2162).
6-Deoxy-5-ketofructose 1-phosphate <=> 2-Amino-3,7-dideoxy-D-threo-hept-6-ulosonic acid. L-Aspartate 4-semialdehyde + 6-Deoxy-5-ketofructose 1-phosphate <=> 2-Amino-3,7-dideoxy-D-threo-hept-6-ulosonic acid + Hydroxypyruvaldehyde phosphate (R08568, EC 2.2.1.10). Catalysed by fructose-bisphosphate aldolase / 2-amino-3,7-dideoxy-D-threo-hept-6-ulosonate synthase: deoC2.
2-Amino-3,7-dideoxy-D-threo-hept-6-ulosonic acid <=> 3-Dehydroquinate. 2-Amino-3,7-dideoxy-D-threo-hept-6-ulosonic acid + H2O + NAD+ <=> 3-Dehydroquinate + Ammonia + NADH + H+ (R08569, EC 1.4.1.24). Catalysed by 3-dehydroquinate synthase II: aroB (rrnAC1879).
GDP <=> GTP. GTP + Pyruvate <=> GDP + Phosphoenolpyruvate (R00430, EC 2.7.1.40). Catalysed by pyruvate kinase: pykA.
GTP <=> 3',5'-Cyclic GMP. GTP <=> 3',5'-Cyclic GMP + Diphosphate (R00434, EC 4.6.1.1). Catalysed by adenylate cyclase, class 2: cytH (rrnAC1232).
3',5'-Cyclic GMP <=> GMP. 3',5'-Cyclic GMP + H2O <=> GMP (R01234, EC 3.1.4.17). Catalysed by 3',5'-cyclic-nucleotide phosphodiesterase: recJ4 (rrnAC2217).
Xanthosine 5'-phosphate <=> Xanthosine. Xanthosine 5'-phosphate + H2O <=> Xanthosine + Orthophosphate (R02719, EC 3.1.3.5). Catalysed by 5'/3'-nucleotidase: surE.
dGTP <=> dGMP. dGTP + H2O <=> dGMP + Diphosphate (R01855, EC 3.6.1.-). Catalysed by XTP/dITP diphosphohydrolase: ham1 (rrnAC2493).
Deoxyguanosine <=> dGMP. dGMP + H2O <=> Deoxyguanosine + Orthophosphate (R01968, EC 3.1.3.5). Catalysed by 5'/3'-nucleotidase: surE.
GTP <=> 2-Amino-5-formylamino-6-(5-phospho-D-ribosylamino)pyrimidin-4(3H)-one. GTP + 3 H2O <=> 2-Amino-5-formylamino-6-(5-phospho-D-ribosylamino)pyrimidin-4(3H)-one + 2 Orthophosphate (R07306, EC 3.5.4.29). Catalysed by GTP cyclohydrolase IIa: rrnAC0115.
GTP <=> 7,8-Dihydroneopterin 2',3'-cyclic phosphate. GTP + H2O <=> 7,8-Dihydroneopterin 2',3'-cyclic phosphate + Formate + Diphosphate (R10348, EC 3.5.4.39). Catalysed by GTP cyclohydrolase IV: rrnAC3309.
Dihydrofolate <=> Folate. Dihydrofolate + NAD+ <=> Folate + NADH + H+ (R02235, EC 1.5.1.3). Catalysed by dihydrofolate reductase: folA2, folA1.
Folate <=> Tetrahydrofolate. Tetrahydrofolate + 2 NAD+ <=> Folate + 2 NADH + 2 H+ (R00937, EC 1.5.1.3). Catalysed by dihydrofolate reductase: folA2, folA1.
Tetrahydrofolate <=> 10-Formyltetrahydrofolate. 10-Formyltetrahydrofolate + H2O <=> Formate + Tetrahydrofolate (R00944, EC 3.5.1.10). Catalysed by formyltetrahydrofolate deformylase: purU (rrnAC3272).
Folinic acid <=> 5,10-Methenyltetrahydrofolate. ATP + Folinic acid + H+ <=> ADP + Orthophosphate + 5,10-Methenyltetrahydrofolate (R02301, EC 6.3.3.2). Catalysed by 5-formyltetrahydrofolate cyclo-ligase: rrnAC3378.
Tetrahydrofolate <=> 5,10-Methenyltetrahydrofolate. 5'-Phosphoribosylglycinamide + 5,10-Methenyltetrahydrofolate + H2O <=> 5'-Phosphoribosyl-N-formylglycinamide + Tetrahydrofolate (R04326, EC 2.1.2.2). Catalysed by phosphoribosylglycinamide/phosphoribosylaminoimidazolecarboxamide formyltransferase: purH.
Folate <=> Tetrahydrofolate. Tetrahydrofolate + 2 NADP+ <=> Folate + 2 NADPH + 2 H+ (R00940, EC 1.5.1.3). Catalysed by dihydrofolate reductase: folA2, folA1.
Dihydrofolate <=> Folate. Dihydrofolate + NADP+ <=> Folate + NADPH + H+ (R02236, EC 1.5.1.3). Catalysed by dihydrofolate reductase: folA2, folA1.
L-Methionine <=> Methanethiol. O-Acetyl-L-homoserine + Methanethiol <=> L-Methionine + Acetate (R00651, EC 2.5.1.49). Catalysed by O-acetylhomoserine (thiol)-lyase: cysD (rrnAC2716), metY (rrnAC3063).
Methanethiol <=> Hydrogen sulfide. Methanethiol + Oxygen + H2O <=> Hydrogen sulfide + Formaldehyde + Hydrogen peroxide (R01851, EC 1.8.3.4). Catalysed by methanethiol oxidase: seb (rrnAC2175).
Thiosulfate <=> Sulfite. Thiosulfate + Cyanide ion <=> Sulfite + Thiocyanate (R01931, EC 2.8.1.1). Catalysed by thiosulfate/3-mercaptopyruvate sulfurtransferase: sseA1, sseA2.
Adenylyl sulfate <=> P1,P4-Bis(5'-adenosyl)tetraphosphate. Adenylyl sulfate + ATP <=> Sulfate + P1,P4-Bis(5'-adenosyl)tetraphosphate (R01618, EC 2.7.7.53). Catalysed by ATP adenylyltransferase: hit1 (rrnAC3423).
AMP <=> Adenine. AMP + Diphosphate <=> Adenine + 5-Phospho-alpha-D-ribose 1-diphosphate (R00190, EC 2.4.2.7). Catalysed by adenine phosphoribosyltransferase: apt2 (rrnAC1903), apt1 (rrnAC3523).
P1,P4-Bis(5'-adenosyl)tetraphosphate <=> ADP. ADP + ATP <=> Orthophosphate + P1,P4-Bis(5'-adenosyl)tetraphosphate (R00126, EC 2.7.7.53). Catalysed by ATP adenylyltransferase: hit1.
ATP <=> 3',5'-Cyclic AMP. ATP <=> 3',5'-Cyclic AMP + Diphosphate (R00089, EC 4.6.1.1). Catalysed by adenylate cyclase, class 2: cytH.
3',5'-Cyclic AMP <=> AMP. 3',5'-Cyclic AMP + H2O <=> AMP (R00191, EC 3.1.4.17). Catalysed by 3',5'-cyclic-nucleotide phosphodiesterase: recJ4.
dATP <=> dADP. dATP + Pyruvate <=> dADP + Phosphoenolpyruvate (R01138, EC 2.7.1.40). Catalysed by pyruvate kinase: pykA.
dADP <=> dAMP. ATP + dAMP <=> ADP + dADP (R01547, EC 2.7.4.3). Catalysed by adenylate kinase: adk; adenylate kinase: rrnAC0531.
dAMP <=> Deoxyadenosine. dAMP + H2O <=> Deoxyadenosine + Orthophosphate (R02088, EC 3.1.3.5). Catalysed by 5'/3'-nucleotidase: surE.
Dimethyl sulfide <=> Dimethyl sulfoxide. Dimethyl sulfide + Menaquinone + H2O <=> Dimethyl sulfoxide + Menaquinol (R09501, EC 1.8.5.3). Catalysed by dimethyl sulfoxide reductase iron-sulfur subunit: hmoA (rrnAC1214); dimethyl sulfoxide reductase membrane subunit: moz (rrnAC1213); anaerobic dimethyl sulfoxide reductase subunit A: dmsA (rrnAC1215).
Cob(I)yrinate a,c diamide <=> Adenosyl cobyrinate a,c diamide. Cob(I)yrinate a,c diamide + ATP <=> Adenosyl cobyrinate a,c diamide + Triphosphate (R05220, EC 2.5.1.17). Catalysed by cob(I)alamin adenosyltransferase: cadT; cob(I)alamin adenosyltransferase: cobI.
1-(5'-Phosphoribosyl)-5-amino-4-imidazolecarboxamide <=> 5-Amino-4-imidazolecarboxyamide. 1-(5'-Phosphoribosyl)-5-amino-4-imidazolecarboxamide + Diphosphate <=> 5-Amino-4-imidazolecarboxyamide + 5-Phospho-alpha-D-ribose 1-diphosphate (R04378, EC 2.4.2.7). Catalysed by adenine phosphoribosyltransferase: apt2, apt1.
2-Oxobutanoate <=> Propanoyl-CoA. 2 Oxidized ferredoxin + 2-Oxobutanoate + CoA <=> 2 Reduced ferredoxin + Propanoyl-CoA + CO2 + 2 H+ (R01199, EC 1.2.7.1). Catalysed by pyruvate ferredoxin oxidoreductase alpha subunit: korA; pyruvate ferredoxin oxidoreductase beta subunit: korB.
D-Fructose <=> D-Fructose 1-phosphate. ATP + D-Fructose <=> ADP + D-Fructose 1-phosphate (R00866, EC 2.7.1.3). Catalysed by ketohexokinase: rrnAC0343.
D-Fructose 1-phosphate <=> Glycerone phosphate. D-Fructose 1-phosphate <=> Glycerone phosphate + D-Glyceraldehyde (R02568, EC 4.1.2.13). Catalysed by fructose-bisphosphate aldolase, class I: fba; fructose-bisphosphate aldolase / 2-amino-3,7-dideoxy-D-threo-hept-6-ulosonate synthase: deoC2.
D-Fructose 1-phosphate <=> D-Fructose 1,6-bisphosphate. ATP + D-Fructose 1-phosphate <=> ADP + D-Fructose 1,6-bisphosphate (R13203, EC 2.7.1.56). Catalysed by 1-phosphofructokinase: pfk4 (rrnAC0342).
D-Fructose <=> D-Fructose 1-phosphate. Protein N(pi)-phospho-L-histidine + D-Fructose <=> Protein histidine + D-Fructose 1-phosphate (R03232, EC 2.7.1.202). Catalysed by fructose PTS system EIIA component: ptsA (pNG7388); fructose PTS system EIIB component: ptsB (pNG7392); fructose PTS system EIIBC or EIIC component: ptsC (pNG7387).
beta-D-Glucose <=> beta-D-Glucose 6-phosphate. ATP + beta-D-Glucose <=> ADP + beta-D-Glucose 6-phosphate (R01600, EC 2.7.1.2). Catalysed by glucokinase: glcK.
alpha-D-Glucose <=> Dextrin. Dextrin + H2O <=> D-Glucose + Dextrin (R01791, EC 3.2.1.10, 3.2.1.3). Catalysed by glucoamylase: cga-2 (rrnAC2353); oligo-1,6-glucosidase: aglA1 (rrnAC0224).
CMP <=> Cytidine. CMP + H2O <=> Cytidine + Orthophosphate (R00511, EC 3.1.3.5). Catalysed by 5'/3'-nucleotidase: surE.
Cytidine <=> Uridine. Cytidine + H2O <=> Uridine + Ammonia (R01878, EC 3.5.4.5). Catalysed by cytidine deaminase: cdd (rrnAC0446).
CDP <=> CMP. ATP + CMP <=> ADP + CDP (R00512, EC 2.7.4.25). Catalysed by CMP/dCMP kinase: cmk (rrnAC3343).
dCTP <=> dUTP. dCTP + H2O <=> dUTP + Ammonia (R02325, EC 3.5.4.13). Catalysed by dCTP deaminase: dcd2 (rrnAC1776).
dUDP <=> dUMP. ATP + dUMP <=> ADP + dUDP (R02098, EC 2.7.4.9). Catalysed by dTMP kinase: tmk.
L-Serine <=> 5,10-Methylenetetrahydromethanopterin. L-Serine + 5,6,7,8-Tetrahydromethanopterin <=> 5,10-Methylenetetrahydromethanopterin + Glycine + H2O (R09099, EC 2.1.2.1). Catalysed by glycine hydroxymethyltransferase: glyA.
Protoporphyrin <=> Magnesium protoporphyrin. ATP + Protoporphyrin + Magnesium cation + H2O <=> ADP + Orthophosphate + Magnesium protoporphyrin + 2 H+ (R03877, EC 6.6.1.1). Catalysed by magnesium chelatase subunit D: hmcA (rrnAC3018).
Heme <=> Heme O. Heme + H2O + trans,trans-Farnesyl diphosphate <=> Heme O + Diphosphate (R07411, EC 2.5.1.141). Catalysed by heme o synthase: ctaB (rrnAC0044).
Heme O <=> Heme A. Heme O + H2O + 2 Acceptor <=> Heme A + 2 Reduced acceptor (R07412, EC 1.17.99.9). Catalysed by heme a synthase: ccp (rrnAC1751).
L-Proline <=> D-Proline (R01255, EC 5.1.1.4). Catalysed by proline racemase: prr (rrnAC2470).
alpha-D-Ribose 1-phosphate <=> D-Ribose 5-phosphate (R01057, EC 5.4.2.2, 5.4.2.7). Catalysed by phosphomannomutase / phosphoglucomutase: manB3; phosphopentomutase: manB2 (rrnAC0444).
UMP <=> Uridine. UMP + H2O <=> Uridine + Orthophosphate (R00963, EC 3.1.3.5). Catalysed by 5'/3'-nucleotidase: surE.
UMP <=> Uracil. UMP + Diphosphate <=> Uracil + 5-Phospho-alpha-D-ribose 1-diphosphate (R00966, EC 2.4.2.9). Catalysed by uracil phosphoribosyltransferase: upp (rrnAC2577).
Riboflavin <=> FMN. CTP + Riboflavin <=> CDP + FMN (R08574, EC 2.7.1.161). Catalysed by riboflavin kinase, archaea type: rrnAC3074.
Thiamin diphosphate <=> Thiamin triphosphate. Thiamin diphosphate + ADP <=> Thiamin triphosphate + AMP (R11319, EC 2.7.4.3). Catalysed by adenylate kinase: adk.
Inositol 1-phosphate <=> myo-Inositol. Inositol 1-phosphate + H2O <=> myo-Inositol + Orthophosphate (R01185, EC 3.1.3.25). Catalysed by myo-inositol-1(or 4)-monophosphatase: suhB1, suhB2.
Sucrose <=> D-Glucose + D-Fructose. Sucrose + H2O <=> D-Fructose + D-Glucose (R00801, EC 3.2.1.10, 3.2.1.20, 3.2.1.26). Catalysed by oligo-1,6-glucosidase: aglA1; beta-fructofuranosidase: scrB (rrnAC1479).
D-Glucose <=> Sucrose. D-Glucose + Levan <=> Sucrose + Levan (R05140, EC 2.4.1.10). Catalysed by levansucrase: sacB (rrnAC1478).
UDP-glucose <=> alpha,alpha'-Trehalose 6-phosphate. UDP-glucose + alpha-D-Glucose 6-phosphate <=> UDP + alpha,alpha'-Trehalose 6-phosphate (R02737, EC 2.4.1.15). Catalysed by trehalose 6-phosphate synthase: otsA (rrnAC0237).
Cellobiose <=> D-Glucose. Cellobiose + H2O <=> 2 D-Glucose (R00306, EC 3.2.1.21). Catalysed by beta-glucosidase: bglX-1, bglX-2.
Cellodextrin <=> Cellobiose. Cellodextrin + (n-2) H2O <=> (n-2) D-Glucose + Cellobiose (R02887, EC 3.2.1.21). Catalysed by beta-glucosidase: bglX-1, bglX-2.
beta-D-Glucoside <=> D-Glucose. beta-D-Glucoside + H2O <=> D-Glucose + ROH (R03527, EC 3.2.1.21). Catalysed by beta-glucosidase: bglX-1, bglX-2.
D-Glucuronolactone <=> D-Glucarate. D-Glucuronolactone + NAD+ + 2 H2O <=> D-Glucarate + NADH + H+ (R02957, EC 1.2.1.3). Catalysed by aldehyde dehydrogenase (NAD+): aldA, aldY2, aldY4, aldY1, aldY7, aldY6, aldY5.
L-Xylulose <=> L-Xylulose 1-phosphate. ATP + L-Xylulose <=> ADP + L-Xylulose 1-phosphate (R01902, EC 2.7.1.5). Catalysed by rhamnulokinase: rhaB (pNG7029).
O-Succinyl-L-homoserine <=> 2-Oxobutanoate. O-Succinyl-L-homoserine + H2O <=> 2-Oxobutanoate + Succinate + Ammonia (R00999, EC 2.5.1.48). Catalysed by cystathionine gamma-synthase: metB.
O-Succinyl-L-homoserine <=> L-Homocysteine. O-Succinyl-L-homoserine + Hydrogen sulfide <=> L-Homocysteine + Succinate (R01288, EC 2.5.1.48). Catalysed by cystathionine gamma-synthase: metB.
Adenosyl cobyrinate hexaamide <=> Adenosyl cobinamide. Adenosyl cobyrinate hexaamide + (R)-1-Aminopropan-2-ol <=> Adenosyl cobinamide + H2O (R05226, EC 3.5.1.90). Catalysed by adenosylcobinamide hydrolase: rrnAC1935.
Indole-3-acetaldehyde <=> Indole-3-acetate. Indole-3-acetaldehyde + NAD+ + H2O <=> Indole-3-acetate + NADH + H+ (R02678, EC 1.2.1.3). Catalysed by aldehyde dehydrogenase (NAD+): aldA, aldY2, aldY4, aldY1, aldY7, aldY6, aldY5.
(Indol-3-yl)acetamide <=> Indole-3-acetate. (Indol-3-yl)acetamide + H2O <=> Indole-3-acetate + Ammonia (R03096, EC 3.5.1.4). Catalysed by amidase: rrnB0006, gatA2.
3-Indoleacetonitrile <=> Indole-3-acetate. 3-Indoleacetonitrile + 2 H2O <=> Indole-3-acetate + Ammonia (R03093, EC 3.5.5.1). Catalysed by nitrilase: nitB.
Phenylacetyl-CoA <=> Phenylacetic acid. Phenylacetyl-CoA + H2O <=> Phenylacetic acid + CoA (R09840, EC 3.1.2.-). Catalysed by acyl-CoA thioesterase: paaI (rrnB0244).
3-Hydroxyanthranilate <=> Cinnavalininate. 2 3-Hydroxyanthranilate + 4 Oxygen <=> Cinnavalininate + 2 Superoxide + 2 Hydrogen peroxide + 2 H+ (R02670, EC 1.11.1.21). Catalysed by catalase-peroxidase: katG2, katG1.
Nicotinate D-ribonucleotide <=> Nicotinate. Nicotinate D-ribonucleotide + Diphosphate + ADP + Orthophosphate <=> Nicotinate + 5-Phospho-alpha-D-ribose 1-diphosphate + ATP + H2O + H+ (R01724, EC 6.3.4.21). Catalysed by nicotinate phosphoribosyltransferase: rrnAC2241.
Nicotinate D-ribonucleotide <=> Nicotinate D-ribonucleoside. Nicotinate D-ribonucleotide + H2O <=> Nicotinate D-ribonucleoside + Orthophosphate (R03346, EC 3.1.3.5). Catalysed by 5'/3'-nucleotidase: surE.
NAD+ <=> NADP+. ATP + NAD+ <=> ADP + NADP+ (R00104, EC 2.7.1.23). Catalysed by NAD+ kinase: rrnAC0727, rrnAC0821, ppnK (rrnAC3391).
NAD+ <=> Nicotinamide. NAD+ + Histone N6-acetyl-L-lysine + H2O <=> Nicotinamide + Histone-L-lysine + O-Acetyl-ADP-ribose + H+ (R10633, EC 2.3.1.286). Catalysed by NAD-dependent protein deacetylase/lipoamidase: sir2 (rrnAC0470).
NAD+ <=> Nicotinamide. NAD+ + Protein N6-acetyl-L-lysine + H2O <=> Nicotinamide + Protein lysine + O-Acetyl-ADP-ribose + H+ (R10634, EC 2.3.1.286). Catalysed by NAD-dependent protein deacetylase/lipoamidase: sir2.
dGDP <=> dGTP. dGTP + Pyruvate <=> dGDP + Phosphoenolpyruvate (R01858, EC 2.7.1.40). Catalysed by pyruvate kinase: pykA.
dCDP <=> dCMP. ATP + dCMP <=> ADP + dCDP (R01665, EC 2.7.4.25). Catalysed by CMP/dCMP kinase: cmk.
L-Alanine <=> Pyruvate. L-Alanine + NAD+ + H2O <=> Pyruvate + Ammonia + NADH + H+ (R00396, EC 1.4.1.1). Catalysed by alanine dehydrogenase: ocd3 (rrnAC0227), ocd2 (rrnAC2941).

Name of this pathway: Metabolic pathways - Haloarcula marismortui ATCC 43049
KEGG pathway hma01100
